SRR9222152.asm1 (Gibbons-Lab/2021_microbiome_course_data): Fatty Acid Metabolism
Organism: an organism or community that the file does not name
104 reactions and 13 genes.
The model file names no subsystems; reactions are grouped by the subsystem or pathway that their identifiers have in BiGG, VMH, KEGG or MetaCyc, so a group may be only a fragment of its pathway.

1. 3R 3 Hydroxypentanoyl CoA reductase (3HPTNCOAR)
   3-Hydroxypentoyl-CoA + NADP+ -> 3 Oxopentanoyl CoA + H+ + NADPH  (cytosol)
   Genes: k141_1205_1

2. 3 Oxopentanoyl CoA thiolase (KAT33)
   3 Oxopentanoyl CoA + CoA -> Acetyl-CoA + Propanoyl-CoA  (cytosol)

3. Acyl CoA dehydrogenase  acyl CoA dehydrogenase  oleicyl CoA   C181d9 (ACOAD26f)
   FAD + Octadecenoyl-CoA (n-C18:1CoA) <-> FADH2 + Trans cis octadeca 2 9 dienoyl CoA  (cytosol)

4. 3 hydroxyacyl CoA dehydratase  3 hydroxy  9Z  octadecenyl CoA (ECOAH29)
   S 3 hydroxy 9Z octadecenyl CoA <-> H2O + Trans cis octadeca 2 9 dienoyl CoA  (cytosol)
   Genes: k141_1205_1 or k141_2112_19

5. 3 hydroxyacyl CoA dehydratase  3 hydroxynonanoyl CoA (ECOAH15)
   H2O + Nona 2 enoyl CoA <-> 3 Hydroxynonanoyl CoA  (cytosol)
   Genes: k141_1205_1 or k141_2112_19

6. 3 hydroxyacyl CoA dehydrogenase  3 oxononaryl CoA (HACD11i)
   3 Hydroxynonanoyl CoA + NAD+ -> 3 Oxononanoyl CoA + H+ + NADH  (cytosol)
   Genes: k141_1205_1

7. 3 hydroxyacyl CoA dehydratase  3 hydroxy 6 acetylthiohexanoyl CoA (ECOAH23)
   6 acetylthiohex 2 enoyl CoA + H2O <-> 3 Hydroxy 6 acetylthiohexanoyl CoA  (cytosol)
   Genes: k141_1205_1 or k141_2112_19

8. 3 hydroxyacyl CoA dehydrogenase  3 oxo 6acetylthiohexanoyl CoA (HACD19i)
   3 Hydroxy 6 acetylthiohexanoyl CoA + NAD+ -> 3 Oxo 6 acetylthiohexanoyl CoA + H+ + NADH  (cytosol)
   Genes: k141_1205_1

9. 3 hydroxyacyl CoA dehydratase  3 hydroxy  11Z  octadecenyl CoA (ECOAH25)
   3 hydroxy 11Z octadecenyl CoA <-> H2O + Trans cis octadeca 2 11 dienoyl CoA  (cytosol)
   Genes: k141_1205_1 or k141_2112_19

10. Acyl CoA dehydrogenase  vaccenyl CoA (ACOAD22f)
   FAD + Vaccenyl coenzyme A <-> FADH2 + Trans cis octadeca 2 11 dienoyl CoA  (cytosol)

11. 3 hydroxyacyl CoA dehydratase  3 hydroxy  7Z  tetradecenyl CoA (ECOAH27)
   S 3 hydroxy 7Z tetradecenyl CoA <-> H2O + Trans cis tetradeca 2 7 dienoyl CoA  (cytosol)
   Genes: k141_1205_1 or k141_2112_19

12. 3 hydroxyacyl CoA dehydratase  3 hydroxy  5Z  dodedecenyl CoA (ECOAH28)
   S 3 hydroxy 5Z dodedecenyl CoA <-> Trans cis dodedeca 2 5 dienoyl CoA + H2O  (cytosol)
   Genes: k141_1205_1 or k141_2112_19

13. 3 hydroxyacyl CoA dehydratase  3 hydroxy  7Z  hexadecenyl CoA (ECOAH30)
   S 3 hydroxy 7Z hexadecenyl CoA <-> H2O + Trans cis hexadeca 2 7 dienoyl CoA  (cytosol)
   Genes: k141_1205_1 or k141_2112_19

14. Acyl CoA dehydrogenase  cis hexadec 7 enoyl CoA (ACOAD27f)
   FAD + Cis hexadec 7 enoyl CoA <-> FADH2 + Trans cis hexadeca 2 7 dienoyl CoA  (cytosol)

15. 3 hydroxyacyl CoA dehydratase  3 hydroxy  5Z  tetradecenyl CoA (ECOAH31)
   3-hydroxy-(5Z)-dodecenoyl-CoA <-> H2O + Trans cis tetradeca 2 5 dienoyl CoA  (cytosol)
   Genes: k141_1205_1 or k141_2112_19

16. Acyl CoA dehydrogenase  cis tetradec 5 enoyl CoA (ACOAD28f)
   FAD + Cis tetradec 5 enoyl CoATetradecenoyl CoA n C141d5CoA <-> FADH2 + Trans cis tetradeca 2 5 dienoyl CoA  (cytosol)

17. 3 hydroxyacyl CoA dehydratase  3 hydroxy  9Z 12Z  octadec dienyl CoA (ECOAH34)
   S 3 hydroxy 9Z 12Z octadecedienyl CoA <-> H2O + Trans cis cis octadeca 2 9 12 trienoyl CoA  (cytosol)
   Genes: k141_1205_1 or k141_2112_19

18. Acyl CoA dehydrogenase  linoleic coenzyme A (ACOAD31f)
   FAD + Linoleic coenzyme A <-> FADH2 + Trans cis cis octadeca 2 9 12 trienoyl CoA + 2 H+  (cytosol)

19. 3 hydroxyacyl CoA dehydratase  3 hydroxy  7Z 10Z  hexadec dienyl CoA (ECOAH35)
   3-hydroxy-(7Z,10Z)-hexadecadienoyl-CoA <-> H2O + Trans cis cis hexadeca 2 7 10 trienoyl CoA  (cytosol)
   Genes: k141_1205_1 or k141_2112_19

20. Acyl CoA dehydrogenase  cis cis hexadec 7 10 dienoyl CoA (ACOAD32f)
   FAD + Cis cis hexadec 7 10 dienoyl CoA <-> FADH2 + Trans cis cis hexadeca 2 7 10 trienoyl CoA  (cytosol)

21. 3 hydroxyacyl CoA dehydratase  3 hydroxy  5Z 8Z  tetradec dienyl CoA (ECOAH36)
   S 3 hydroxy 5Z 8Z tetradecedienyl CoA <-> H2O + Trans cis cis tetradec 2 5 8 trienoyl CoA  (cytosol)
   Genes: k141_1205_1 or k141_2112_19

22. Acyl CoA dehydrogenase  cis cis tetradec 5 8 dienoyl CoA (ACOAD33f)
   FAD + Cis cis tetradec 5 8 dienoyl CoA <-> FADH2 + Trans cis cis tetradec 2 5 8 trienoyl CoA  (cytosol)

23. 3 hydroxyacyl CoA dehydratase  3 hydroxy  6Z  dodedecenyl CoA (ECOAH37)
   S 3 hydroxy 6Z dodedecenyl CoA <-> Trans cis dodedec 2 6 dienoyl CoA + H2O  (cytosol)
   Genes: k141_1205_1 or k141_2112_19

24. 3 hydroxyacyl CoA dehydratase  3 hydroxy  4Z  decenyl CoA (ECOAH38)
   3 Hydroxy 4Z decenoyl CoA <-> 2 trans 4 cis decadienoyl CoA + H2O  (cytosol)
   Genes: k141_1205_1 or k141_2112_19

25. 2 4 dienoyl CoA reductase (24DECOAR)
   2 trans 4 cis decadienoyl CoA + H+ + NADPH -> Trans-Dec-2-enoyl-CoA + NADP+  (cytosol)
   Genes: k141_917_59

26. Acyl CoA dehydrogenase  4 cis decenoyl CoA (ACOAD34f)
   4 cis decenoyl CoA + FAD + 2 H+ <-> 2 trans 4 cis decadienoyl CoA + FADH2  (cytosol)

27. Fatty acid  CoA ligase  tetradecenoate (FACOAL141), EC 6.2.1.3
   ATP + CoA + Tetradecenoate (n-C14:1) -> AMP + Diphosphate + Tetradecenoyl-CoA (n-C14:1CoA)  (cytosol)
   Genes: k141_150_20 or k141_1728_100 or k141_584_29 or k141_584_74
   MetaNetX MNXR99148

28. Fatty acid CoA ligase  octadecenoate transport via vectoral Co A coupling (FACOAL181d11tpp)
   ATP [cytosol] + CoA [cytosol] + H+ [periplasm] + Vaccenic acid [periplasm] -> AMP [cytosol] + H+ [cytosol] + Diphosphate [cytosol] + Vaccenyl coenzyme A [cytosol]
   Genes: k141_1319_204 or k141_150_20

29. Palmitoyl Coenzyme A Hydrolase (HMR_0260)
   H2O + Vaccenyl coenzyme A -> CoA + H+ + Vaccenic acid  (cytosol)

30. Fatty acid CoA ligase  linoleic acid transport via vectoral Co A coupling (FACOAL182t2pp)
   ATP [cytosol] + CoA [cytosol] + H+ [periplasm] + Linoleic acid (all cis C18:2) n-6 [periplasm] -> AMP [cytosol] + H+ [cytosol] + Linoleic coenzyme A [cytosol] + Diphosphate [cytosol]
   Genes: k141_1319_204 or k141_150_20

31. Linoleoyl-CoA hydrolase (18:2(9Z,12Z)) (FACOAE1829Z12Z), EC 3.1.2.2
   H2O + Linoleic coenzyme A -> CoA + H+ + Linoleic acid (all cis C18:2) n-6  (cytosol)
   Rhea 40143, 40144; KEGG R08177; MetaNetX MNXR99136

32. Fatty acid  CoA ligase  hexanoate (FACOAL60i)
   ATP + CoA + Hexanoate (n-C6:0) -> AMP + Hexanoyl-CoA (n-C6:0CoA) + Diphosphate  (cytosol)
   Genes: k141_150_20

33. Fatty acid  CoA ligase  heptanoate transport via vectoral Co A coupling (FACOAL70t2pp)
   ATP [cytosol] + CoA [cytosol] + H+ [periplasm] + Heptanoate [periplasm] -> AMP [cytosol] + H+ [cytosol] + Heptanoyl-COA [cytosol] + Diphosphate [cytosol]
   Genes: k141_1319_204 or k141_150_20

34. Acyl CoA dehydrogenase  heptanoyl CoA (ACOAD10f)
   FAD + Heptanoyl-COA + 2 H+ <-> FADH2 + Hep 2 enoyl CoA  (cytosol)

35. 3 hydroxyacyl CoA dehydratase  3 hydroxyheptanoyl CoA (ECOAH14)
   H2O + Hep 2 enoyl CoA <-> 3 Hydroxyheptanoyl CoA  (cytosol)
   Genes: k141_1205_1 or k141_2112_19

36. 3 hydroxyacyl CoA dehydrogenase   3 oxoheptaryl CoA (HACD10i)
   3 Hydroxyheptanoyl CoA + NAD+ -> 3 oxoheptanoyl CoA + H+ + NADH  (cytosol)
   Genes: k141_1205_1

37. Acetyl CoA C acyltransferase  3 oxoheptaryl CoA (KAT10)
   3 oxoheptanoyl CoA + CoA -> Acetyl-CoA + Pentanoyl-CoA  (cytosol)

38. Fatty acid CoA thioesterase  pentanoate (FACOAE50)
   H2O + Pentanoyl-CoA -> CoA + H+ + Pentanoate  (cytosol)

39. Fatty acid  CoA ligase  pentanoate (FACOAL50i)
   ATP + CoA + Pentanoate -> AMP + Diphosphate + Pentanoyl-CoA  (cytosol)
   Genes: k141_150_20

40. Fatty acid CoA thioesterase  heptanoate (FACOAE70)
   H2O + Heptanoyl-COA -> CoA + H+ + Heptanoate  (cytosol)

41. Acyl-CoA synthetase (7:0) (FACOAL_70_c)
   ATP + CoA + Heptanoate -> AMP + Heptanoyl-COA + Diphosphate  (cytosol)
   Genes: k141_150_20 or k141_1728_100

42. Fatty acid  CoA ligase  Phenyl decanoate transport via vectoral Co A coupling (FACOALP100t2pp)
   ATP [cytosol] + CoA [cytosol] + H+ [periplasm] + 10 Phenyldecanoic acid [periplasm] -> AMP [cytosol] + H+ [cytosol] + Phenyl Decanoyl CoA Phe C100CoA [cytosol] + Diphosphate [cytosol]
   Genes: k141_1319_204 or k141_150_20

43. Acyl CoA dehydrogenase  Phenyldecanoyl CoA (ACOAD12f)
   FAD + Phenyl Decanoyl CoA Phe C100CoA + 2 H+ <-> FADH2 + Phenyl deca 2 enoyl CoA  (cytosol)
   Genes: k141_2115_33

44. 3 hydroxyacyl CoA dehydratase  3 hydroxyphenyldecanoyl CoA (ECOAH16)
   H2O + Phenyl deca 2 enoyl CoA <-> 3 Hydroxyphenyldecanoyl CoA  (cytosol)
   Genes: k141_1205_1 or k141_2112_19

45. 3 hydroxyacyl CoA dehydrogenase  3 oxophenydecanoyl CoA (HACD12i)
   3 Hydroxyphenyldecanoyl CoA + NAD+ -> 3 Oxophenyldecanoyl CoA + H+ + NADH  (cytosol)
   Genes: k141_1205_1

46. Fatty acid  CoA ligase  Phenyl pentanoate transport via vectoral Co A coupling (FACOALP50t2pp)
   ATP [cytosol] + CoA [cytosol] + H+ [periplasm] + 5 phenylvaleric acid [periplasm] -> AMP [cytosol] + H+ [cytosol] + Diphosphate [cytosol] + Phenyl Pentanoyl CoA Phe C50CoA [cytosol]
   Genes: k141_1319_204 or k141_150_20

47. Acyl CoA dehydrogenase  Phenylpentanoyl CoA (ACOAD17f)
   FAD + Phenyl Pentanoyl CoA Phe C50CoA + 2 H+ <-> FADH2 + Phenyl pent 2 enoyl CoA  (cytosol)
   Genes: k141_2115_33

48. 3 hydroxyacyl CoA dehydratase  3 hydroxyphenylpentanoyl CoA (ECOAH21)
   H2O + Phenyl pent 2 enoyl CoA <-> 3 Hydroxyphenylpentanoyl CoA  (cytosol)
   Genes: k141_1205_1 or k141_2112_19

49. 3 hydroxyacyl CoA dehydrogenase  3 oxophenypentanoyl CoA (HACD17i)
   3 Hydroxyphenylpentanoyl CoA + NAD+ -> 3 Oxophenylpentanoyl CoA + H+ + NADH  (cytosol)
   Genes: k141_1205_1

50. Acetyl CoA C acyltransferase  3 oxophenylpentaoyl CoA (KAT17)
   3 Oxophenylpentanoyl CoA + CoA -> Acetyl-CoA + 3 Phenyl propionyl CoA Phe C30 CoA  (cytosol)

51. Acyl CoA dehydrogenase  Phenylpropionyl CoA (ACOAD19f)
   FAD + 3 Phenyl propionyl CoA Phe C30 CoA + 2 H+ <-> Cinnamoyl CoA + FADH2  (cytosol)
   Genes: k141_2115_33

52. Cinnamoyl CoA Hydrolase (CINNMCOAH)
   Cinnamoyl CoA + H2O -> Trans-Cinnamate + CoA + H+  (cytosol)

53. Fatty acid  CoA ligase  Phenyl hexanoate transport via vectoral Co A coupling (FACOALP60t2pp)
   ATP [cytosol] + CoA [cytosol] + H+ [periplasm] + 6 Phenylhexanoic acid [periplasm] -> AMP [cytosol] + H+ [cytosol] + Phenyl Hexanoyl CoA Phe C160CoA [cytosol] + Diphosphate [cytosol]
   Genes: k141_1319_204 or k141_150_20

54. Acyl CoA dehydrogenase  Phenylhexanoyl CoA (ACOAD16f)
   FAD + Phenyl Hexanoyl CoA Phe C160CoA + 2 H+ <-> FADH2 + Phenyl hexa 2 enoyl CoA  (cytosol)
   Genes: k141_2115_33

55. 3 hydroxyacyl CoA dehydratase  3 hydroxyphenylhexanoyl CoA (ECOAH20)
   H2O + Phenyl hexa 2 enoyl CoA <-> 3 Hydroxyphenylhexanoyl CoA  (cytosol)
   Genes: k141_1205_1 or k141_2112_19

56. 3 hydroxyacyl CoA dehydrogenase  3 oxophenyhexanoyl CoA (HACD16i)
   3 Hydroxyphenylhexanoyl CoA + NAD+ -> 3 Oxophenylhexanoyl CoA + H+ + NADH  (cytosol)
   Genes: k141_1205_1

57. Acetyl CoA C acyltransferase  3 oxophenylhexanoyl CoA (KAT16)
   3 Oxophenylhexanoyl CoA + CoA -> Acetyl-CoA + 4 Phenyl butyryl CoA Phe C4CoA  (cytosol)

58. Acyl CoA dehydrogenase  Phenylbutyryl CoA (ACOAD18f)
   FAD + 4 Phenyl butyryl CoA Phe C4CoA + 2 H+ <-> FADH2 + 4 Phenyl but 2 enoyl CoA  (cytosol)
   Genes: k141_2115_33

59. 3 hydroxyacyl CoA dehydratase  3 hydroxyphenylbutyryl CoA (ECOAH22)
   H2O + 4 Phenyl but 2 enoyl CoA <-> 3 Hydroxyphenylbutanoyl CoA  (cytosol)
   Genes: k141_1205_1 or k141_2112_19

60. 3 hydroxyacyl CoA dehydrogenase  3 oxophenybutyryl CoA (HACD18i)
   3 Hydroxyphenylbutanoyl CoA + NAD+ -> 3 Oxophenylbutanoyl CoA + H+ + NADH  (cytosol)
   Genes: k141_1205_1

61. Acetyl CoA C acyltransferase  3 oxophenylbutyryl CoA (KAT18)
   3 Oxophenylbutanoyl CoA + CoA -> Acetyl-CoA + Phenylacetyl-CoA  (cytosol)

62. Fatty acid  CoA ligase  Phenyl heptanoate transport via vectoral Co A coupling (FACOALP70t2pp)
   ATP [cytosol] + CoA [cytosol] + H+ [periplasm] + 7 Phenylheptanoic acid [periplasm] -> AMP [cytosol] + H+ [cytosol] + Phenyl Heptanoyl CoA Phe C70CoA [cytosol] + Diphosphate [cytosol]
   Genes: k141_1319_204 or k141_150_20

63. Acyl CoA dehydrogenase  Phenylheptanoyl CoA (ACOAD15f)
   FAD + Phenyl Heptanoyl CoA Phe C70CoA + 2 H+ <-> FADH2 + Phenyl hepta 2 enoyl CoA  (cytosol)
   Genes: k141_2115_33

64. 3 hydroxyacyl CoA dehydratase  3 hydroxyphenylheptanoyl CoA (ECOAH19)
   H2O + Phenyl hepta 2 enoyl CoA <-> 3 Hydroxyphenylheptanoyl CoA  (cytosol)
   Genes: k141_1205_1 or k141_2112_19

65. 3 hydroxyacyl CoA dehydrogenase  3 oxophenyheptanoyl CoA (HACD15i)
   3 Hydroxyphenylheptanoyl CoA + NAD+ -> 3 Oxophenylheptanoyl CoA + H+ + NADH  (cytosol)
   Genes: k141_1205_1

66. Fatty acid  CoA ligase  Phenyl octanoate transport via vectoral Co A coupling (FACOALP80t2pp)
   ATP [cytosol] + CoA [cytosol] + H+ [periplasm] + 8 Phenyloctanoic acid [periplasm] -> AMP [cytosol] + H+ [cytosol] + Phenyl Octanoyl CoA Phe C80CoA [cytosol] + Diphosphate [cytosol]
   Genes: k141_1319_204 or k141_150_20

67. Acyl CoA dehydrogenase  Phenyloctanoyl CoA (ACOAD14f)
   FAD + Phenyl Octanoyl CoA Phe C80CoA + 2 H+ <-> FADH2 + Phenyl octa 2 enoyl CoA  (cytosol)
   Genes: k141_2115_33

68. 3 hydroxyacyl CoA dehydratase  3 hydroxyphenyloctanoyl CoA (ECOAH18)
   H2O + Phenyl octa 2 enoyl CoA <-> 3 Hydroxyphenyloctanoyl CoA  (cytosol)
   Genes: k141_1205_1 or k141_2112_19

69. 3 hydroxyacyl CoA dehydrogenase  3 oxophenyoctanoyl CoA (HACD14i)
   3 Hydroxyphenyloctanoyl CoA + NAD+ -> 3 Oxophenyloctanoyl CoA + H+ + NADH  (cytosol)
   Genes: k141_1205_1

70. Fatty acid  CoA ligase  Phenyl nonanoate transport via vectoral Co A coupling (FACOALP90t2pp)
   ATP [cytosol] + CoA [cytosol] + H+ [periplasm] + 9 Phenylnonanoic acid [periplasm] -> AMP [cytosol] + H+ [cytosol] + Phenyl nonanoyl CoA Phe C90CoA [cytosol] + Diphosphate [cytosol]
   Genes: k141_1319_204 or k141_150_20

71. Acyl CoA dehydrogenase  Phenylnonanoyl CoA (ACOAD13f)
   FAD + Phenyl nonanoyl CoA Phe C90CoA + 2 H+ <-> FADH2 + Phenyl nona 2 enoyl CoA  (cytosol)
   Genes: k141_2115_33

72. 3 hydroxyacyl CoA dehydratase  3 hydroxyphenylnonanoyl CoA (ECOAH17)
   H2O + Phenyl nona 2 enoyl CoA <-> 3 Hydroxyphenylnonanoyl CoA  (cytosol)
   Genes: k141_1205_1 or k141_2112_19

73. 3 hydroxyacyl CoA dehydrogenase  3 oxophenynonanoyl CoA (HACD13i)
   3 Hydroxyphenylnonanoyl CoA + NAD+ -> 3 Oxophenylnonanoyl CoA + H+ + NADH  (cytosol)
   Genes: k141_1205_1

74. FAO10
   ATP + 9 CoA + 7 FAD + 8 H2O + 8 NAD+ + Octadecenoate (n-C18:1) -> 9 Acetyl-CoA + AMP + 7 FADH2 + 8 H+ + 8 NADH + Diphosphate  (cytosol)
   Genes: k141_1205_1
   MetaNetX MNXR99246

75. FAO11
   ATP + 8 CoA + 6 FAD + 7 H2O + Hexadecenoate (n-C16:1) + 7 NAD+ -> 8 Acetyl-CoA + AMP + 6 FADH2 + 7 H+ + 7 NADH + Diphosphate  (cytosol)
   Genes: k141_1205_1
   MetaNetX MNXR99247

76. Fatty acid synthase  n C140 (FAS140), EC 2.3.1.85
   Dodecanoate (n-C12:0) + 3 H+ + Malonyl CoA + 2 NADPH -> CO2 + CoA + H2O + 2 NADP+ + Tetradecanoate (n-C14:0)  (cytosol)
   Genes: k141_1195_4
   MetaNetX MNXR99390

77. Fatty acid oxidation (tetradecanoate) (FAO1)
   ATP + 7 CoA + 6 FAD + 6 H2O + 6 NAD+ + Tetradecanoate (n-C14:0) -> 7 Acetyl-CoA + AMP + 6 FADH2 + 6 H+ + 6 NADH + Diphosphate  (cytosol)
   Genes: k141_1205_1
   MetaNetX MNXR99245

78. 3 hydroxyacyl CoA dehydrogenase  3 oxo  11Z  octadecenyl CoA (HACD20i)
   3 hydroxy 11Z octadecenyl CoA + NAD+ -> 3 oxo 11Z octadecenyl CoA + H+ + NADH  (cytosol)
   Genes: k141_1205_1

79. Acetyl CoA C acyltransferase  cis hexadec 9 enoyl CoA (KAT20)
   3 oxo 11Z octadecenyl CoA + CoA -> Acetyl-CoA + Hexadecenoyl-CoA (n-C16:1CoA)  (cytosol)

80. 3 hydroxyacyl CoA dehydrogenase  3 oxo  7Z  tetradecenyl CoA (HACD22i)
   S 3 hydroxy 7Z tetradecenyl CoA + NAD+ -> 3 oxo 7Z tetradecenyl CoA + H+ + NADH  (cytosol)
   Genes: k141_1205_1

81. 3 hydroxyacyl CoA dehydrogenase  3 oxo  5Z  dodedecenyl CoA (HACD23i)
   S 3 hydroxy 5Z dodedecenyl CoA + NAD+ -> 3 oxo 5Z dodedecenyl CoA + H+ + NADH  (cytosol)
   Genes: k141_1205_1

82. 3 hydroxyacyl CoA dehydrogenase  3 oxo  9Z  octadecenyl CoA (HACD24i)
   S 3 hydroxy 9Z octadecenyl CoA + NAD+ -> 3 oxo 9Z octadecenyl CoA + H+ + NADH  (cytosol)
   Genes: k141_1205_1

83. Acetyl CoA C acyltransferase  cis hexadec 7 enoyl CoA (KAT24)
   3 oxo 9Z octadecenyl CoA + CoA -> Acetyl-CoA + Cis hexadec 7 enoyl CoA  (cytosol)

84. 3 hydroxyacyl CoA dehydrogenase  3 oxo  7Z  hexadecenyl CoA (HACD25i)
   S 3 hydroxy 7Z hexadecenyl CoA + NAD+ -> 3 oxo 7Z hexadecenyl CoA + H+ + NADH  (cytosol)
   Genes: k141_1205_1

85. Acetyl CoA C acyltransferase  cis tetradec 5 enoyl CoA (KAT25)
   3 oxo 7Z hexadecenyl CoA + CoA -> Acetyl-CoA + Cis tetradec 5 enoyl CoATetradecenoyl CoA n C141d5CoA  (cytosol)

86. 3 hydroxyacyl CoA dehydrogenase  3 oxo  5Z  tetradecenyl CoA (HACD26i)
   3-hydroxy-(5Z)-dodecenoyl-CoA + NAD+ -> 3 oxo 5Z tetradecenyl CoA + H+ + NADH  (cytosol)
   Genes: k141_1205_1

87. Acetyl CoA C acyltransferase  cis dodedec 3 enoyl CoA  C121d3 (KAT26)
   3 oxo 5Z tetradecenyl CoA + CoA -> Acetyl-CoA + Cis dodedec 3 enoyl CoAdodedecenoyl CoA n C121d3CoA  (cytosol)

88. Dodecenyl coa cis trans isomerization  cis dodec 3 enoyl CoA (23CTI2)
   Cis dodedec 3 enoyl CoAdodedecenoyl CoA n C121d3CoA -> Trans-Dodec-2-enoyl-CoA  (cytosol)
   Genes: k141_1205_1

89. 3 hydroxyacyl CoA dehydrogenase  3 oxo  9Z 12Z  octadec dienyl CoA (HACD29i)
   S 3 hydroxy 9Z 12Z octadecedienyl CoA + NAD+ -> 3 oxo 9Z 12Z octadec dienyl CoA + H+ + NADH  (cytosol)
   Genes: k141_1205_1

90. Acetyl CoA C acyltransferase  cis cis hexadec 7 10 dienoyl CoA (KAT29)
   3 oxo 9Z 12Z octadec dienyl CoA + CoA -> Acetyl-CoA + Cis cis hexadec 7 10 dienoyl CoA  (cytosol)

91. 3 hydroxyacyl CoA dehydrogenase  3 oxo  7Z 10Z  hexadec dienyl CoA (HACD30i)
   3-hydroxy-(7Z,10Z)-hexadecadienoyl-CoA + NAD+ -> 3-oxo-(7Z,10Z)-hexadecadienoyl-CoA + H+ + NADH  (cytosol)
   Genes: k141_1205_1

92. Acetyl CoA C acyltransferase  cis cis tetradec 5 8 dienoyl CoA (KAT30)
   3-oxo-(7Z,10Z)-hexadecadienoyl-CoA + CoA -> Acetyl-CoA + Cis cis tetradec 5 8 dienoyl CoA  (cytosol)

93. 3 hydroxyacyl CoA dehydrogenase  3 oxo  5Z 8Z  tetradec dienyl CoA (HACD31i)
   S 3 hydroxy 5Z 8Z tetradecedienyl CoA + NAD+ -> 3 oxo 5Z 8Z tetradec dienyl CoA + H+ + NADH  (cytosol)
   Genes: k141_1205_1

94. Acetyl CoA C acyltransferase  cis cis dodedec 3 6 dienoyl CoA (KAT31)
   3 oxo 5Z 8Z tetradec dienyl CoA + CoA -> Acetyl-CoA + Cis cis dodedec 3 6 dienoyl CoA  (cytosol)

95. Cis trans isomerization  cis trans isomerization  3Z 6Z dodec dienoyl CoA (23CTI3)
   Cis cis dodedec 3 6 dienoyl CoA -> Trans cis dodedec 2 6 dienoyl CoA  (cytosol)
   Genes: k141_1205_1

96. 3 hydroxyacyl CoA dehydrogenase  3 oxo  6Z  dodedecenyl CoA (HACD32i)
   S 3 hydroxy 6Z dodedecenyl CoA + NAD+ -> 3 oxo 6Z dodedecenyl CoA + H+ + NADH  (cytosol)
   Genes: k141_1205_1

97. Acetyl CoA C acyltransferase  4 cis decenoyl CoA (KAT32)
   3 oxo 6Z dodedecenyl CoA + CoA -> Acetyl-CoA + 4 cis decenoyl CoA  (cytosol)

98. 3 hydroxyacyl CoA dehydrogenase  3 oxo  4Z  decenyl CoA (HACD33i)
   3 Hydroxy 4Z decenoyl CoA + NAD+ -> 3 oxo 4Z decenoyl CoA + H+ + NADH  (cytosol)
   Genes: k141_1205_1

99. Long-Chain-Fatty-Acid Coenzyme A Ligase (HMR_0188)
   ATP + CoA + Dodecanoate (n-C12:0) -> AMP + Dodecanoyl-CoA (n-C12:0CoA) + Diphosphate  (cytosol)
   Genes: k141_150_20 or k141_1728_100 or k141_584_29 or k141_584_74

100. Malonyl-CoA Decarboxylase cytoplasmic (MCD), EC 4.1.1.9
   H+ + Malonyl CoA -> Acetyl-CoA + CO2  (cytosol)
   Genes: k141_1597_24 and k141_1804_29 and k141_1804_30
   Rhea 18781, 18782; KEGG R00233; MetaNetX MNXR101412

101. PLIPA1E160, EC 3.1.1.32
   H2O + Phosphatidylethanolamine (dihexadecanoyl, n-C16:0) -> 2-Acyl-sn-glycero-3-phosphoethanolamine (n-C16:0) + H+ + Hexadecanoate (n-C16:0)  (cytosol)
   MetaNetX MNXR102977

102. Fatty acid oxidation (n-C16:0) (FAO2)
   ATP + 8 CoA + 7 FAD + 7 H2O + Hexadecanoate (n-C16:0) + 7 NAD+ -> 8 Acetyl-CoA + AMP + 7 FADH2 + 7 H+ + 7 NADH + Diphosphate  (cytosol)
   Genes: k141_1205_1
   MetaNetX MNXR99257

103. PLIPA1E180, EC 3.1.1.32
   H2O + Phosphatidylethanolamine (dioctadecanoyl, n-C18:0) -> 2-Acyl-sn-glycero-3-phosphoethanolamine (n-C18:0) + H+ + Octadecanoate (n-C18:0)  (cytosol)
   MetaNetX MNXR102979

104. Fatty acid oxidation (octadecanoate) (FAO3)
   ATP + 9 CoA + 8 FAD + 8 H2O + 8 NAD+ + Octadecanoate (n-C18:0) -> 9 Acetyl-CoA + AMP + 8 FADH2 + 8 H+ + 8 NADH + Diphosphate  (cytosol)
   Genes: k141_1205_1
   MetaNetX MNXR99259

Genes: k141_1205_1, k141_917_59, k141_2115_33, k141_2112_19, k141_150_20, k141_1728_100, k141_584_29, k141_584_74, k141_1319_204, k141_1195_4, k141_1597_24, k141_1804_29, k141_1804_30